GCF_001423055 (apachecolab/GEM-Generation-Pipeline): Alternate Carbon and Nitrogen source, Dipeptide Metabolism
Organism: an organism or community that the file does not name
14 reactions and 1 gene.
The model file names no subsystems; reactions are grouped by the subsystem or pathway that their identifiers have in BiGG, VMH, KEGG or MetaCyc, so a group may be only a fragment of its pathway.

reaction | equation | compartment | EC | gene rule | PMID
1P2CBXLCYCL: 1 Pyrroline 2 carboxylate cyclation | 5-Amino-2-oxopentanoate <-> 1-Pyrroline-2-carboxylate + H2O + H+ | cytosol | - | none (spontaneous) | -
AMPTASEAH: Aminopeptidase  Ala His | L alaninylhistidine + H2O -> L-Alanine + L-Histidine | cytosol | - | WP_055793142.1 | -
AMPTASEAL: Aminopeptidase  Ala Leu | L alaninylleucine + H2O -> L-Alanine + L-Leucine | cytosol | - | WP_055793142.1 | -
LEULEULAPc: Hydrolysis of Leucylleucine in the small intestine for cellular uptake | H2O + Leucylleucine <-> 2 L-Leucine | cytosol | 3.4.13 | WP_055793142.1 | -
AMPTASEAT: Aminopeptidase  Ala Thr | L alaninylthreonine + H2O -> L-Alanine + L-Threonine | cytosol | - | WP_055793142.1 | -
AMPTASEATRP: Aminopeptidase  Ala Trp | L alaninyltryptophan + H2O -> L-Alanine + L-Tryptophan | cytosol | - | WP_055793142.1 | -
AMPTASEGGLN: Aminopeptidase  Gly Gln | L glycinylglutamine + H2O -> L-Glutamine + Glycine | cytosol | - | WP_055793142.1 | -
AMPTASEGGLU: Aminopeptidase  Gly Glu | L glycinylglutamate + H2O -> L-Glutamate + Glycine | cytosol | - | WP_055793142.1 | -
AMPTASEGM: Aminopeptidase  Gly Met | L Glycinylmethionine + H2O -> Glycine + L-Methionine | cytosol | - | WP_055793142.1 | -
AMPTASEGS: Aminopeptidase  Gly Ser | L glycinylserine + H2O -> Glycine + L-Serine | cytosol | - | WP_055793142.1 | -
AMPTASEHG: Aminopeptidase  His Gly | H2O + L histidinylglycine -> Glycine + L-Histidine | cytosol | - | WP_055793142.1 | -
AMPTASEHH: Aminopeptidase  His His | H2O + L histidinylhistidine -> 2 L-Histidine | cytosol | - | WP_055793142.1 | -
GLYGLYCNc: Hydrolysis of glycylycine for uptake | Glycylglycine + H2O -> 2 Glycine | cytosol | - | WP_055793142.1 | -
GLYPHEHYc: Hydrolysis of glycylphenylalanine | Glycylphenylalanine + H2O -> Glycine + L-Phenylalanine | cytosol | 3.4.11.2 | WP_055793142.1 | -